One subsystem of Path2Models BMID000000141867, a genome-scale metabolic model of Bacillus amyloliquefaciens (strain ATCC 23350 / DSM 7 / BCRC 11601 / NBRC 15535 / NRRL B-14393): 4 reactions and 3 genes.
The model assigns no subsystems; reactions are grouped by the KEGG pathway of their KEGG reaction, so a group may be only a fragment of its pathway. Arrows are two-way because the pipeline did not curate directions.

1. octanoyl-[acp]:sulfur sulfurtransferase, EC 2.8.1.8
   2 5'-deoxyadenosine + 2 L-methionine zwitterion + Lipoyl-[acp] <=> 2 S-adenosyl-L-methionine + 2 a sulfur acceptor + octanoyl-[acyl-carrier protein]  (intracellular)
   Genes: BAMF_3036

2. protein N6-(octanoyl)lysine:sulfur sulfurtransferase, EC 2.8.1.8
   2 5'-deoxyadenosine + 2 L-methionine zwitterion + a [lipoyl-carrier protein] N6-lipoyl-L-lysine <=> 2 S-adenosyl-L-methionine + Protein N6-(octanoyl)lysine + 2 a sulfur acceptor  (intracellular)
   Genes: BAMF_3036

3. R07771, EC 2.7.7.63
   AMP + a [lipoyl-carrier protein] N6-lipoyl-L-lysine <=> lipoyl-AMP(1-) + apoprotein  (intracellular)
   Genes: BAMF_1114 or BAMF_2356

4. ATP:lipoate adenylyltransferase, EC 2.7.7.63
   H(+) + lipoate + ATP <=> diphosphate(3-) + lipoyl-AMP(1-)  (intracellular)
   Genes: BAMF_1114 or BAMF_2356

Subsystem: Lipoic acid metabolism